# Metabolic pathways - Andrographis paniculata (part 11 of 12)
KEGG pathway apan01100
Organism: Andrographis paniculata (Eukaryotes > Plants > Eudicots > Acanthus family)
Projected from a reference pathway through KEGG orthologs, so not all of it need apply to this organism.

Further reactions:
* Pectate <=> 4-(4-Deoxy-alpha-D-gluc-4-enuronosyl)-D-galacturonate. Pectate <=> 4-(4-Deoxy-alpha-D-gluc-4-enuronosyl)-D-galacturonate + Pectate (R02361, EC 4.2.2.2). Catalysed by pectate lyase: 127241549, 127241912, 127242062, 127242754, 127244105, 127245091, 127246054, 127248143, 127249022, 127250722, 127250875, 127250983, 127251313, 127252913, 127252969, 127253123, 127253152, 127254298, 127254646, 127255274, 127257898, 127258779, 127259477, 127260625, 127263981.
* Phosphatidylethanolamine <=> Phosphatidate. Phosphatidylethanolamine + H2O <=> Ethanolamine + Phosphatidate (R02051, EC 3.1.4.4). Catalysed by phospholipase D3/4: 127255751.
* Phosphatidylethanolamine <=> Phosphatidylserine. Phosphatidylethanolamine + L-Serine <=> Phosphatidylserine + Ethanolamine (R07376, EC 2.7.8.29). Catalysed by phosphatidylserine synthase 2: 127261744, 127264121.
* CDP-diacylglycerol <=> Phosphatidylglycerophosphate. CDP-diacylglycerol + sn-Glycerol 3-phosphate <=> CMP + Phosphatidylglycerophosphate (R01801, EC 2.7.8.5). Catalysed by CDP-diacylglycerol---glycerol-3-phosphate 3-phosphatidyltransferase: 127244731.
* Phosphatidylglycerophosphate <=> Phosphatidylglycerol. Phosphatidylglycerophosphate + H2O <=> Phosphatidylglycerol + Orthophosphate (R02029, EC 3.1.3.27). Catalysed by phosphatidylglycerophosphatase: 127248053, 127254253.
* CDP-diacylglycerol + Phosphatidylglycerol <=> Cardiolipin. Phosphatidylglycerol + CDP-diacylglycerol <=> Cardiolipin + CMP (R02030, EC 2.7.8.41). Catalysed by cardiolipin synthase (CMP-forming): 127247292.
* D-Glucose 6-phosphate <=> D-Glucose. ATP + D-Glucose <=> ADP + D-Glucose 6-phosphate (R00299, EC 2.7.1.1). Catalysed by hexokinase: 127239231, 127243661, 127244089, 127251511, 127258681, 127260130.
* D-Glucose 6-phosphate <=> D-Fructose 6-phosphate (R00771, EC 5.3.1.9). Catalysed by glucose-6-phosphate isomerase: 127248280, 127258157.
* D-Glucose 6-phosphate <=> 1D-myo-Inositol 3-phosphate (R07324, EC 5.5.1.4). Catalysed by myo-inositol-1-phosphate synthase: 127257969.
* Lactosylceramide <=> Glucosylceramide. Lactosylceramide + H2O <=> Glucosylceramide + D-Galactose (R03355, EC 3.2.1.23). Catalysed by beta-galactosidase: 127245866; beta-galactosidase: 127254560.
* Lactosylceramide sulfate <=> Gangliotriaosylceramide-II3 sulfate. Gangliotriaosylceramide-II3 sulfate + H2O <=> Lactosylceramide sulfate + N-Acetyl-D-galactosamine (R12963, EC 3.2.1.52). Catalysed by hexosaminidase: 127257759, 127259949, 127260189.
* Glutathione <=> Cys-Gly. Glutathione + H2O <=> Cys-Gly + L-Glutamate (R00494, EC 3.4.19.13). Catalysed by gamma-glutamyltranspeptidase / glutathione hydrolase / leukotriene-C4 hydrolase: 127248412, 127252112.
* Cys-Gly <=> Glycine + L-Cysteine. Cys-Gly + H2O <=> L-Cysteine + Glycine (R00899, EC 3.4.11.1, 3.4.11.2). Catalysed by leucyl aminopeptidase: 127251346, 127251347; aminopeptidase N: 127243157.
* Glutathione <=> (5-L-Glutamyl)-L-amino acid. Glutathione + L-Amino acid <=> Cys-Gly + (5-L-Glutamyl)-L-amino acid (R01262, EC 2.3.2.2). Catalysed by gamma-glutamyltranspeptidase / glutathione hydrolase / leukotriene-C4 hydrolase: 127248412, 127252112.
* (5-L-Glutamyl)-L-amino acid <=> 5-Oxoproline. (5-L-Glutamyl)-L-amino acid <=> 5-Oxoproline + L-Amino acid (R03749, EC 4.3.2.9). Catalysed by gamma-glutamylcyclotransferase, plant: 127250296, 127255615, 127256073, 127265628.
* Glutathione <=> R-S-Glutathione. RX + Glutathione <=> Halide + R-S-Glutathione (R03522, EC 2.5.1.18). Catalysed by glutathione S-transferase: 127240414, 127242235, 127242355, 127242833, 127243210, 127243922, 127244536, 127245275, 127245363, 127250608, 127252252, 127253230, 127253542, 127253794, 127254000, 127254232, 127254275, 127254276, 127254287, 127254288, 127254929, 127254941, 127255620, 127255899, 127257495, 127258860, 127261810, 127262172, 127265661, 127266024, 127266025; glutathione dehydrogenase/transferase: 127241278, 127261988.
* R-S-Glutathione <=> R-S-Cysteinylglycine. R-S-Glutathione + H2O <=> R-S-Cysteinylglycine + L-Glutamate (R03916, EC 2.3.2.2). Catalysed by gamma-glutamyltranspeptidase / glutathione hydrolase / leukotriene-C4 hydrolase: 127248412, 127252112.
* R-S-Cysteinylglycine <=> S-Substituted L-cysteine. R-S-Cysteinylglycine + H2O <=> S-Substituted L-cysteine + Glycine (R04951, EC 3.4.11.1, 3.4.11.2). Catalysed by leucyl aminopeptidase: 127251346, 127251347; aminopeptidase N: 127243157.
* Glutathione disulfide <=> Glutathione. 2 Glutathione + NADP+ <=> Glutathione disulfide + NADPH + H+ (R00115, EC 1.8.1.7). Catalysed by glutathione reductase (NADPH): 127242649, 127258749.
* Glutathione disulfide <=> Glutathione. Hydrogen peroxide + 2 Glutathione <=> Glutathione disulfide + 2 H2O (R00274, EC 1.11.1.9). Catalysed by glutathione peroxidase: 127250313, 127250652, 127250676, 127255725, 127258834, 127259711, 127261694, 127265662.
* Glutathione disulfide <=> Glutathione. 2 Glutathione + ROOH <=> Glutathione disulfide + H2O + ROH (R12578, EC 1.11.1.27). Catalysed by peroxiredoxin 6: 127247481.
* Paragloboside <=> IV4Gala-nLc4-Cer. UDP-D-galactose + Paragloboside <=> UDP + IV4Gala-nLc4-Cer (R11375, EC 2.4.1.228). Catalysed by lactosylceramide 4-alpha-galactosyltransferase: 127247612, 127253968.
* Dolichyl diphosphate <=> Dolichyl phosphate. Dolichyl diphosphate + H2O <=> Dolichyl phosphate + Orthophosphate (R01004, EC 3.6.1.43). Catalysed by dolichyldiphosphatase: 127266212.
* Peptide <=> L-Proline. Peptide + H2O <=> L-Proline + Peptide (R00135, EC 3.4.11.5). Catalysed by proline iminopeptidase: 127262632.
* Pyridoxal <=> Pyridoxal phosphate. Pyridoxal phosphate + H2O <=> Pyridoxal + Orthophosphate (R00173, EC 3.1.3.74). Catalysed by pyridoxal phosphate phosphatase PHOSPHO2: 127243304, 127254863, 127264724.
* P1,P3-Bis(5'-adenosyl) triphosphate <=> ADP. P1,P3-Bis(5'-adenosyl) triphosphate + H2O <=> ADP + AMP (R00187, EC 3.6.1.29). Catalysed by bis(5'-adenosyl)-triphosphatase: 127259758.
* L-Asparagine <=> L-Aspartate. L-Asparagine + H2O <=> L-Aspartate + Ammonia (R00485, EC 3.5.1.1). Catalysed by L-asparaginase / beta-aspartyl-peptidase: 127241586, 127264473, 127265316.
* Formamide <=> Ammonia. Formamide + H2O <=> Formate + Ammonia (R00524, EC 3.5.1.49). Catalysed by formamidase: 127240718.
* L-Asparagine <=> L-Aspartate. ATP + L-Aspartate + L-Glutamine + H2O <=> AMP + Diphosphate + L-Asparagine + L-Glutamate (R00578, EC 6.3.5.4). Catalysed by asparagine synthase (glutamine-hydrolysing): 127242490, 127252135, 127253853, 127259602.
* ITP <=> IDP. ITP + H2O <=> IDP + Orthophosphate (R00719, EC 3.6.1.5). Catalysed by apyrase: 127261832; apyrase: 127259229.
* IDP <=> IMP. IDP + H2O <=> IMP + Orthophosphate (R00961, EC 3.6.1.5). Catalysed by apyrase: 127261832; apyrase: 127259229.
* ITP <=> IMP. ITP + H2O <=> IMP + Diphosphate (R00720, EC 3.6.1.66). Catalysed by XTP/dITP diphosphohydrolase: 127250563.
* ITP <=> IDP. ATP + IDP <=> ADP + ITP (R00722, EC 2.7.4.6). Catalysed by nucleoside-diphosphate kinase: 127245656, 127252432, 127263212.
* Ethanol <=> Acetaldehyde. Ethanol + NADP+ <=> Acetaldehyde + NADPH + H+ (R00746, EC 1.1.1.2). Catalysed by alcohol dehydrogenase (NADP+): 127251026, 127252004, 127252007, 127252008.
* Ethanol <=> Acetaldehyde. Ethanol + NAD+ <=> Acetaldehyde + NADH + H+ (R00754, EC 1.1.1.1). Catalysed by S-(hydroxymethyl)glutathione dehydrogenase / alcohol dehydrogenase: 127247919, 127248314, 127256018, 127257035, 127257508, 127258759, 127259973; alcohol dehydrogenase class-P: 127240439, 127246455, 127250358, 127250359, 127255204, 127264209, 127265256.
* 2-(alpha-Hydroxyethyl)thiamine diphosphate <=> Acetaldehyde. Acetaldehyde + Thiamin diphosphate <=> 2-(alpha-Hydroxyethyl)thiamine diphosphate (R00755, EC 4.1.1.1). Catalysed by pyruvate decarboxylase: 127246076, 127247249, 127251015, 127251620, 127255292.
* Sucrose 6'-phosphate <=> UDP-glucose. UDP-glucose + D-Fructose 6-phosphate <=> UDP + Sucrose 6'-phosphate (R00766, EC 2.4.1.14). Catalysed by sucrose-phosphate synthase: 127250133, 127253049, 127258785, 127266238.
* D-Sorbitol <=> D-Fructose. D-Sorbitol + NAD+ <=> D-Fructose + NADH + H+ (R00875, EC 1.1.1.14). Catalysed by L-iditol 2-dehydrogenase: 127241567, 127241767, 127241800, 127256355.
* Dolichyl phosphate D-mannose <=> GDP-mannose + Dolichyl phosphate. GDP-mannose + Dolichyl phosphate <=> GDP + Dolichyl phosphate D-mannose (R01009, EC 2.4.1.83). Catalysed by dolichol-phosphate mannosyltransferase: 127256993; dolichol phosphate-mannose biosynthesis regulatory protein: 127240151; dolichol-phosphate mannosyltransferase subunit 3: 127257444.
* D-Ribose <=> D-Ribose 5-phosphate. ATP + D-Ribose <=> ADP + D-Ribose 5-phosphate (R01051, EC 2.7.1.15). Catalysed by ribokinase: 127247134.
* ADP-ribose <=> D-Ribose 5-phosphate. ADP-ribose + H2O <=> AMP + D-Ribose 5-phosphate (R01054, EC 3.6.1.13, 3.6.1.53). Catalysed by manganese-dependent ADP-ribose/CDP-alcohol diphosphatase: 127252867, 127255344; ADP-ribose/FAD diphosphatase: 127257956.
* L-Asparagine <=> 3-Cyano-L-alanine. L-Asparagine <=> 3-Cyano-L-alanine + H2O (R01267, EC 3.5.5.4, 4.2.1.65). Catalysed by beta-cyano-L-alanine hydratase/nitrilase: 127253816.
* Nicotinamide-beta-riboside <=> Nicotinamide. Nicotinamide-beta-riboside + H2O <=> Nicotinamide + D-Ribose (R01273, EC 3.2.2.3). Catalysed by uridine nucleosidase: 127242729, 127251791.
* 2-Oxosuccinamate <=> Oxaloacetate. 2-Oxosuccinamate + H2O <=> Oxaloacetate + Ammonia (R00348, EC 3.5.1.3). Catalysed by omega-amidase: 127239945, 127250348.
* Phenyllactate <=> Phenylpyruvate. Phenyllactate + NAD+ <=> Phenylpyruvate + NADH + H+ (R01370, EC 1.1.1.237). Catalysed by hydroxyphenylpyruvate reductase: 127254183.
* Phenyllactate <=> Phenylpyruvate. Phenyllactate + NADP+ <=> Phenylpyruvate + NADPH + H+ (R01371, EC 1.1.1.237). Catalysed by hydroxyphenylpyruvate reductase: 127254183.
* Acyl-[acyl-carrier protein] <=> trans-2,3-Dehydroacyl-[acyl-carrier protein]. Acyl-[acyl-carrier protein] + NADP+ <=> trans-2,3-Dehydroacyl-[acyl-carrier protein] + NADPH + H+ (R01404, EC 1.3.1.10, 1.3.1.-). Catalysed by enoyl-[acyl-carrier protein] reductase I: 127242797, 127257938; mitochondrial enoyl-[acyl-carrier protein] reductase / trans-2-enoyl-CoA reductase: 127239386.
* 1,4-beta-D-Xylan <=> D-Xylose. D-Xylose + 1,4-beta-D-Xylan <=> 1,4-beta-D-Xylan + H2O (R01433, EC 3.2.1.37). Catalysed by xylan 1,4-beta-xylosidase: 127252371, 127252554, 127252601, 127261065, 127262475.
* D-Xylose <=> D-Xylulose (R01432, EC 5.3.1.5). Catalysed by xylose isomerase: 127264699.
* alpha-D-Xylose 1-phosphate <=> UDP-D-xylose. UTP + alpha-D-Xylose 1-phosphate <=> Diphosphate + UDP-D-xylose (R01471, EC 2.7.7.64). Catalysed by UDP-sugar pyrophosphorylase: 127246463.
* Deoxycytidine <=> dCMP. dCMP + H2O <=> Deoxycytidine + Orthophosphate (R01664, EC 3.1.3.5, 3.1.3.89). Catalysed by 5'/3'-nucleotidase: 127250581, 127263206; 5'-deoxynucleotidase: 127260690, 127265048.
* Butanoic acid <=> Butanoyl-CoA. ATP + Butanoic acid + CoA <=> AMP + Diphosphate + Butanoyl-CoA (R01176, EC 6.2.1.2). Catalysed by acetate/butyrate---CoA ligase: 127249126.
* Pyridoxal <=> Pyridoxine. Pyridoxine + NADP+ <=> Pyridoxal + NADPH + H+ (R01708, EC 1.1.1.65). Catalysed by pyridoxine 4-dehydrogenase: 127256198.
* Pyridoxal <=> Pyridoxamine. Pyridoxamine + H2O + Oxygen <=> Pyridoxal + Ammonia + Hydrogen peroxide (R01710, EC 1.4.3.5). Catalysed by pyridoxamine 5'-phosphate oxidase: 127261358.
* Pyridoxal <=> Pyridoxine. Pyridoxine + Oxygen <=> Pyridoxal + Hydrogen peroxide (R01711, EC 1.4.3.5). Catalysed by pyridoxamine 5'-phosphate oxidase: 127261358.
* (R)-S-Lactoylglutathione <=> (R)-Lactate. (R)-S-Lactoylglutathione + H2O <=> Glutathione + (R)-Lactate (R01736, EC 3.1.2.6). Catalysed by hydroxyacylglutathione hydrolase: 127245966, 127252844.
* ADP-ribose <=> alpha-D-Ribose 1-phosphate. ADP-ribose + H2O <=> alpha-D-Ribose 1-phosphate + AMP (R01885, EC 3.6.1.21). Catalysed by ADP-sugar diphosphatase: 127257538.
* D-Glucosamine <=> D-Glucosamine 6-phosphate. ATP + D-Glucosamine <=> ADP + D-Glucosamine 6-phosphate (R01961, EC 2.7.1.1). Catalysed by hexokinase: 127239231, 127243661, 127244089, 127251511, 127258681, 127260130.
* Imidazole-4-acetaldehyde <=> Imidazole-4-acetate. Imidazole-4-acetaldehyde + NAD+ + H2O <=> Imidazole-4-acetate + NADH + H+ (R04065, EC 1.2.1.3). Catalysed by aldehyde dehydrogenase (NAD+): 127242822, 127246638, 127248543, 127248550, 127249101, 127255186, 127257148, 127259134, 127261724; aldehyde dehydrogenase family 7 member A1: 127240224.
* 5alpha-Pregnane-3,20-dione <=> Progesterone. 5alpha-Pregnane-3,20-dione + NADP+ <=> Progesterone + NADPH + H+ (R02208, EC 1.3.1.22). Catalysed by 3-oxo-5-alpha-steroid 4-dehydrogenase 3 / polyprenol reductase: 127253337, 127261950.
* Arachidonate <=> Phosphatidylcholine. Phosphatidylcholine + H2O <=> 1-Acyl-sn-glycero-3-phosphocholine + Arachidonate (R01317, EC 3.1.1.4). Catalysed by secretory phospholipase A2: 127239829, 127263582; TAG lipase / steryl ester hydrolase / phospholipase A2 / LPA acyltransferase: 127256749, 127264241.
* Nicotinamide-beta-riboside <=> Nicotinamide D-ribonucleotide. Nicotinamide D-ribonucleotide + H2O <=> Nicotinamide-beta-riboside + Orthophosphate (R02323, EC 3.1.3.5, 3.1.3.-). Catalysed by 5'/3'-nucleotidase: 127250581, 127263206; pyrimidine and pyridine-specific 5'-nucleotidase: 127261721.
* Nicotinamide D-ribonucleotide <=> NAD+. NAD+ + H2O <=> AMP + Nicotinamide D-ribonucleotide (R00103, EC 3.6.1.22, 3.6.1.9). Catalysed by ectonucleotide pyrophosphatase/phosphodiesterase family member 1/3: 127264686, 127264784, 127265095, 127266342; NAD+ diphosphatase: 127252202.
* Nicotinamide D-ribonucleotide <=> NAD+. ATP + Nicotinamide D-ribonucleotide <=> Diphosphate + NAD+ (R00137, EC 2.7.7.1, 2.7.7.18). Catalysed by nicotinamide mononucleotide adenylyltransferase: 127263494.
* Deoxycytidine <=> Deoxyuridine. Deoxycytidine + H2O <=> Deoxyuridine + Ammonia (R02485, EC 3.5.4.5). Catalysed by cytidine deaminase: 127264916.
* Deoxyuridine <=> dUMP. ATP + Deoxyuridine <=> ADP + dUMP (R02099, EC 2.7.1.21). Catalysed by thymidine kinase: 127247346, 127257679.
* Deoxyuridine <=> dUMP. dUMP + H2O <=> Deoxyuridine + Orthophosphate (R02102, EC 3.1.3.5, 3.1.3.89). Catalysed by 5'/3'-nucleotidase: 127250581, 127263206; 5'-deoxynucleotidase: 127260690, 127265048.
* Cinnamaldehyde <=> Cinnamoyl-CoA. Cinnamaldehyde + CoA + NADP+ <=> Cinnamoyl-CoA + NADPH + H+ (R02506, EC 1.2.1.44). Catalysed by cinnamoyl-CoA reductase: 127242967, 127243462, 127244187, 127244220.
* Cinnamoyl-CoA <=> trans-Cinnamate. ATP + trans-Cinnamate + CoA <=> AMP + Diphosphate + Cinnamoyl-CoA (R02255, EC 6.2.1.12). Catalysed by 4-coumarate--CoA ligase: 127239472, 127239775, 127241060, 127241617, 127242157, 127243258, 127245898, 127253818, 127255641, 127262980, 127265255, 127265283.
* (R)-S-Lactoylglutathione <=> Methylglyoxal. (R)-S-Lactoylglutathione <=> Glutathione + Methylglyoxal (R02530, EC 4.4.1.5). Catalysed by lactoylglutathione lyase: 127249781, 127253649, 127263889.
* Prostaglandin F2alpha <=> Prostaglandin E2. Prostaglandin F2alpha + NADP+ <=> Prostaglandin E2 + NADPH + H+ (R02581, EC 1.1.1.184, 1.1.1.189). Catalysed by carbonyl reductase 1: 127243221, 127252951, 127254701, 127263014.
* Prostaglandin E2 <=> Prostaglandin H2. Prostaglandin H2 <=> Prostaglandin E2 (R02265, EC 5.3.99.3). Catalysed by microsomal prostaglandin-E synthase 2: 127264548, 127265170.
* N-Trimethyl-2-aminoethylphosphonate <=> CMP-N-trimethyl-2-aminoethylphosphonate. CTP + N-Trimethyl-2-aminoethylphosphonate <=> Diphosphate + CMP-N-trimethyl-2-aminoethylphosphonate (R02590, EC 2.7.7.15). Catalysed by choline-phosphate cytidylyltransferase: 127247087, 127266001.
* beta-D-Fructose 2,6-bisphosphate <=> beta-D-Fructose 6-phosphate. beta-D-Fructose 2,6-bisphosphate + H2O <=> beta-D-Fructose 6-phosphate + Orthophosphate (R02731, EC 3.1.3.46). Catalysed by 6-phosphofructo-2-kinase / fructose-2,6-biphosphatase 3: 127251715, 127259677.
* beta-D-Fructose 6-phosphate <=> alpha-D-Glucose 6-phosphate. alpha-D-Glucose 6-phosphate <=> beta-D-Fructose 6-phosphate (R02740, EC 5.3.1.9). Catalysed by glucose-6-phosphate isomerase: 127248280, 127258157.
* 2-Deoxy-D-ribose 5-phosphate <=> Deoxyribose. 2-Deoxy-D-ribose 5-phosphate + ADP <=> Deoxyribose + ATP (R02750, EC 2.7.1.15). Catalysed by ribokinase: 127247134.
* 3-Oxoacyl-[acyl-carrier protein] <=> (3R)-3-Hydroxyacyl-[acyl-carrier protein]. (3R)-3-Hydroxyacyl-[acyl-carrier protein] + NADP+ <=> 3-Oxoacyl-[acyl-carrier protein] + NADPH + H+ (R02767, EC 1.1.1.100). Catalysed by 3-oxoacyl-[acyl-carrier protein] reductase: 127240053, 127241413, 127245450, 127256703, 127264033.
* (3R)-3-Hydroxyacyl-[acyl-carrier protein] <=> trans-2,3-Dehydroacyl-[acyl-carrier protein]. (3R)-3-Hydroxyacyl-[acyl-carrier protein] <=> trans-2,3-Dehydroacyl-[acyl-carrier protein] + H2O (R10208, EC 4.2.1.59). Catalysed by 3-hydroxyacyl-[acyl-carrier-protein] dehydratase: 127252574, 127260609.
* UDPMurNAc(oyl-L-Ala-D-gamma-Glu-L-Lys-D-Ala-D-Ala) <=> MurAc(oyl-L-Ala-D-gamma-Glu-L-Lys-D-Ala-D-Ala)-diphospho-undecaprenol. UDPMurNAc(oyl-L-Ala-D-gamma-Glu-L-Lys-D-Ala-D-Ala) + di-trans,poly-cis-Undecaprenyl phosphate <=> UMP + MurAc(oyl-L-Ala-D-gamma-Glu-L-Lys-D-Ala-D-Ala)-diphospho-undecaprenol (R05629, EC 2.7.8.13). Catalysed by phospho-N-acetylmuramoyl-pentapeptide-transferase: 127249634, 127259620.
* XTP <=> Xanthosine 5'-phosphate. XTP + H2O <=> Xanthosine 5'-phosphate + Diphosphate (R02720, EC 3.6.1.66). Catalysed by XTP/dITP diphosphohydrolase: 127250563.
* Tropine <=> Tropinone. Tropine + NADP+ <=> Tropinone + NADPH + H+ (R02832, EC 1.1.1.206). Catalysed by tropinone reductase I: 127251848, 127259367, 127259389, 127259391, 127259649, 127259910, 127259922, 127260036, 127260084.
* Pantetheine <=> Pantetheine 4'-phosphate. ATP + Pantetheine <=> ADP + Pantetheine 4'-phosphate (R02971, EC 2.7.1.33). Catalysed by type II pantothenate kinase: 127264107.
* Leukotriene B4 <=> Leukotriene A4. Leukotriene A4 + H2O <=> Leukotriene B4 (R03057, EC 3.3.2.6). Catalysed by leukotriene-A4 hydrolase: 127244772.
* 3-Mercaptolactate <=> Mercaptopyruvate. 3-Mercaptolactate + NAD+ <=> Mercaptopyruvate + NADH + H+ (R03104, EC 1.1.1.27). Catalysed by L-lactate dehydrogenase: 127240703.
* Kaempferol <=> Dihydrokaempferol. Dihydrokaempferol + 2-Oxoglutarate + Oxygen <=> Kaempferol + Succinate + CO2 + H2O (R03126, EC 1.14.20.6). Catalysed by flavonol synthase: 127257191.
* 4-Trimethylammoniobutanal <=> 4-Trimethylammoniobutanoate. 4-Trimethylammoniobutanal + NAD+ + H2O <=> 4-Trimethylammoniobutanoate + NADH + H+ (R03283, EC 1.2.1.3). Catalysed by aldehyde dehydrogenase (NAD+): 127242822, 127246638, 127248543, 127248550, 127249101, 127255186, 127257148, 127259134, 127261724; aldehyde dehydrogenase family 7 member A1: 127240224.
* (R)-3-(4-Hydroxyphenyl)lactate <=> 3-(4-Hydroxyphenyl)pyruvate. (R)-3-(4-Hydroxyphenyl)lactate + NAD+ <=> 3-(4-Hydroxyphenyl)pyruvate + NADH + H+ (R03337, EC 1.1.1.237). Catalysed by hydroxyphenylpyruvate reductase: 127254183.
* (R)-3-(4-Hydroxyphenyl)lactate <=> 3-(4-Hydroxyphenyl)pyruvate. (R)-3-(4-Hydroxyphenyl)lactate + NADP+ <=> 3-(4-Hydroxyphenyl)pyruvate + NADPH + H+ (R03339, EC 1.1.1.237). Catalysed by hydroxyphenylpyruvate reductase: 127254183.
* (R)-3-(3,4-Dihydroxyphenyl)lactate <=> 3-(3,4-Dihydroxyphenyl)pyruvate. (R)-3-(3,4-Dihydroxyphenyl)lactate + NAD+ <=> 3-(3,4-Dihydroxyphenyl)pyruvate + NADH + H+ (R03373, EC 1.1.1.237). Catalysed by hydroxyphenylpyruvate reductase: 127254183.
* 1D-myo-Inositol 3,4,5,6-tetrakisphosphate <=> 1D-myo-Inositol 1,3,4,5,6-pentakisphosphate. ATP + 1D-myo-Inositol 3,4,5,6-tetrakisphosphate <=> ADP + 1D-myo-Inositol 1,3,4,5,6-pentakisphosphate (R03479, EC 2.7.1.134). Catalysed by inositol-1,3,4-trisphosphate 5/6-kinase / inositol-tetrakisphosphate 1-kinase: 127240140, 127246785, 127248343, 127252352, 127252365, 127259724, 127264934.
* 2-Hydroxyglutarate <=> 2-Oxoglutarate. 2-Hydroxyglutarate + FAD <=> 2-Oxoglutarate + FADH2 (R03534, EC 1.1.99.2). Catalysed by 2-hydroxyglutarate dehydrogenase: 127256560.
* 3'-AMP <=> Adenosine. 3'-AMP + H2O <=> Adenosine + Orthophosphate (R01562, EC 3.1.3.6). Catalysed by 5'/3'-nucleotidase: 127250581, 127263206.
* 3'-UMP <=> Uridine. 3'-UMP + H2O <=> Uridine + Orthophosphate (R01877, EC 3.1.3.6). Catalysed by 5'/3'-nucleotidase: 127250581, 127263206.
* Cyanate <=> Carbamate. Cyanate + H+ + HCO3- <=> CO2 + Carbamate (R03546, EC 4.2.1.104). Catalysed by cyanate lyase: 127250895.
* Carbamate <=> Carbamoyl phosphate. ATP + Carbamate <=> ADP + Carbamoyl phosphate (R01395, EC 6.3.5.5). Catalysed by carbamoyl-phosphate synthase large subunit: 127250314; carbamoyl-phosphate synthase small subunit: 127248880.
* L-Selenocysteine <=> L-Alanine + Hydrogen selenide. L-Selenocysteine + Reduced acceptor <=> Hydrogen selenide + L-Alanine + Acceptor (R03599, EC 4.4.1.16). Catalysed by cysteine desulfurase / selenocysteine lyase: 127241083.
* (9Z,11E)-(13S)-13-Hydroperoxyoctadeca-9,11-dienoic acid <=> Linoleate. Linoleate + Oxygen <=> (9Z,11E)-(13S)-13-Hydroperoxyoctadeca-9,11-dienoic acid (R03626, EC 1.13.11.12). Catalysed by lipoxygenase: 127245521, 127254321, 127258906, 127259149, 127259150, 127259151.
* Linoleate <=> Phosphatidylcholine. Phosphatidylcholine + H2O <=> 1-Acyl-sn-glycero-3-phosphocholine + Linoleate (R07064, EC 3.1.1.4). Catalysed by secretory phospholipase A2: 127239829, 127263582; TAG lipase / steryl ester hydrolase / phospholipase A2 / LPA acyltransferase: 127256749, 127264241.
* Glutaminyl-tRNA <=> L-Glutamine. ATP + L-Glutamine + tRNA(Gln) <=> AMP + Diphosphate + Glutaminyl-tRNA (R03652, EC 6.1.1.18). Catalysed by glutaminyl-tRNA synthetase: 127261773.
* Aminoacetone <=> Methylglyoxal. Aminoacetone + H2O + Oxygen <=> Methylglyoxal + Ammonia + Hydrogen peroxide (R02529, EC 1.4.3.21). Catalysed by primary-amine oxidase: 127240372, 127240374, 127246084, 127246532, 127248627, 127249271, 127251223, 127255227.
* Phylloquinone <=> Phylloquinol. Phylloquinone + NADH + H+ <=> Phylloquinol + NAD+ (R03816, EC 1.6.5.2). Catalysed by NAD(P)H dehydrogenase (quinone): 127244403, 127247559, 127248400, 127249604, 127254625.
* Tryparedoxin <=> Tryparedoxin disulfide. 2'-Deoxyribonucleoside diphosphate + Tryparedoxin disulfide + H2O <=> Ribonucleoside diphosphate + Tryparedoxin (R08363, EC 1.17.4.1). Catalysed by ribonucleoside-diphosphate reductase subunit M1: 127248541; ribonucleoside-diphosphate reductase subunit M2: 127239592.
* Protein lysine <=> Protein N6-methyl-L-lysine. Protein lysine + S-Adenosyl-L-methionine <=> Protein N6-methyl-L-lysine + S-Adenosyl-L-homocysteine (R03875, EC 2.1.1.354, 2.1.1.355, 2.1.1.356, 2.1.1.357, 2.1.1.368, 2.1.1.369, 2.1.1.60). Catalysed by [histone H3]-lysine9 N-trimethyltransferase EHMT: 127255706, 127258864; [histone H3]-lysine4/36 N-trimethyltransferase SMYD: 127246465; [histone H3]-lysine27 N-trimethyltransferase EZH2: 127258826; [histone H3]-lysine36 N-dimethyltransferase SETMAR: 127264685; calmodulin-lysine N-methyltransferase: 127242104; [histone H3]-lysine4 N-trimethyltransferase ATXR3: 127257911; [histone H3]-lysine9 N-dimethyltransferase: 127256689, 127258690; [histone H3]-lysine27 N-methyltransferase: 127248918, 127259666, 127266475, 127266476.
* Protein N6-methyl-L-lysine <=> Protein N6,N6-dimethyl-L-lysine. S-Adenosyl-L-methionine + Protein N6-methyl-L-lysine <=> S-Adenosyl-L-homocysteine + Protein N6,N6-dimethyl-L-lysine (R04866, EC 2.1.1.354, 2.1.1.355, 2.1.1.356, 2.1.1.357, 2.1.1.368, 2.1.1.60). Catalysed by [histone H3]-lysine9 N-trimethyltransferase EHMT: 127255706, 127258864; [histone H3]-lysine4/36 N-trimethyltransferase SMYD: 127246465; [histone H3]-lysine27 N-trimethyltransferase EZH2: 127258826; [histone H3]-lysine36 N-dimethyltransferase SETMAR: 127264685; calmodulin-lysine N-methyltransferase: 127242104; [histone H3]-lysine4 N-trimethyltransferase ATXR3: 127257911; [histone H3]-lysine9 N-dimethyltransferase: 127256689, 127258690.
* Protein N6,N6-dimethyl-L-lysine <=> Protein N6,N6,N6-trimethyl-L-lysine. S-Adenosyl-L-methionine + Protein N6,N6-dimethyl-L-lysine <=> S-Adenosyl-L-homocysteine + Protein N6,N6,N6-trimethyl-L-lysine (R04867, EC 2.1.1.354, 2.1.1.355, 2.1.1.356, 2.1.1.60). Catalysed by [histone H3]-lysine9 N-trimethyltransferase EHMT: 127255706, 127258864; [histone H3]-lysine4/36 N-trimethyltransferase SMYD: 127246465; [histone H3]-lysine27 N-trimethyltransferase EZH2: 127258826; calmodulin-lysine N-methyltransferase: 127242104; [histone H3]-lysine4 N-trimethyltransferase ATXR3: 127257911.
* Glutaminyl-tRNA <=> L-Glutamyl-tRNA(Gln). Glutaminyl-tRNA + L-Glutamate + Orthophosphate + ADP <=> L-Glutamyl-tRNA(Gln) + L-Glutamine + ATP + H2O (R03905, EC 6.3.5.7). Catalysed by aspartyl-tRNA(Asn)/glutamyl-tRNA(Gln) amidotransferase subunit A: 127240267; aspartyl-tRNA(Asn)/glutamyl-tRNA(Gln) amidotransferase subunit B: 127262418; aspartyl-tRNA(Asn)/glutamyl-tRNA(Gln) amidotransferase subunit C: 127265753.
* 1,4-beta-D-Xylan <=> UDP-D-xylose. UDP-D-xylose + 1,4-beta-D-Xylan <=> UDP + 1,4-beta-D-Xylan (R03928, EC 2.4.2.24). Catalysed by 1,4-beta-D-xylan synthase: 127259105.
* 3'-CMP <=> Cytidine. 3'-CMP + H2O <=> Cytidine + Orthophosphate (R02370, EC 3.1.3.6). Catalysed by 5'/3'-nucleotidase: 127250581, 127263206.
* 3-Hydroxyisovaleryl-CoA <=> 3-Methylcrotonyl-CoA. 3-Hydroxyisovaleryl-CoA <=> 3-Methylcrotonyl-CoA + H2O (R04137, EC 4.2.1.17). Catalysed by enoyl-CoA hydratase: 127249103.
* Globoside <=> alpha-D-Galactosyl-(1->4)-beta-D-galactosyl-(1->4)-beta-D-glucosyl-(1<->1)-ceramide. alpha-D-Galactosyl-(1->4)-beta-D-galactosyl-(1->4)-beta-D-glucosyl-(1<->1)-ceramide + N-Acetyl-D-galactosamine <=> Globoside + H2O (R04184, EC 3.2.1.52). Catalysed by hexosaminidase: 127257759, 127259949, 127260189.
* alpha-D-Galactosyl-(1->4)-beta-D-galactosyl-(1->4)-beta-D-glucosyl-(1<->1)-ceramide <=> Lactosylceramide. alpha-D-Galactosyl-(1->4)-beta-D-galactosyl-(1->4)-beta-D-glucosyl-(1<->1)-ceramide + H2O <=> D-Galactose + Lactosylceramide (R03618, EC 3.2.1.22). Catalysed by alpha-galactosidase: 127245017, 127255189, 127256471, 127256473, 127259543, 127263502.
* (2S,3S)-3-Hydroxy-2-methylbutanoyl-CoA <=> 2-Methylbut-2-enoyl-CoA. (2S,3S)-3-Hydroxy-2-methylbutanoyl-CoA <=> 2-Methylbut-2-enoyl-CoA + H2O (R04204, EC 4.2.1.17). Catalysed by enoyl-CoA hydratase: 127249103.
* 2-Methylbut-2-enoyl-CoA <=> (S)-2-Methylbutanoyl-CoA. (S)-2-Methylbutanoyl-CoA + Acceptor <=> 2-Methylbut-2-enoyl-CoA + Reduced acceptor (R03172, EC 1.3.8.7). Catalysed by acyl-CoA dehydrogenase: 127250384.
* 2-Aminoethylphosphonate <=> CMP-2-aminoethylphosphonate. CTP + 2-Aminoethylphosphonate <=> Diphosphate + CMP-2-aminoethylphosphonate (R04247, EC 2.7.7.14). Catalysed by ethanolamine-phosphate cytidylyltransferase: 127251821, 127251993.
* CMP-2-aminoethylphosphonate <=> Diacylglyceryl-2-aminoethylphosphonate. CMP-2-aminoethylphosphonate + 1,2-Diacyl-sn-glycerol <=> CMP + Diacylglyceryl-2-aminoethylphosphonate (R04920, EC 2.7.8.1). Catalysed by ethanolaminephosphotransferase: 127245506, 127260692.
* O-1-Alk-1-enyl-2-acyl-sn-glycero-3-phosphoethanolamine <=> 1-Alkenyl-2-acylglycerol. O-1-Alk-1-enyl-2-acyl-sn-glycero-3-phosphoethanolamine + H2O <=> 1-Alkenyl-2-acylglycerol + Ethanolamine phosphate (R07381, EC 3.1.4.3). Catalysed by phospholipase C: 127239865, 127245493, 127251714, 127253663, 127259178, 127262381.
* O-1-Alk-1-enyl-2-acyl-sn-glycero-3-phosphoethanolamine <=> 1-Alkenyl-2-acylglycerol. O-1-Alk-1-enyl-2-acyl-sn-glycero-3-phosphoethanolamine + CMP <=> 1-Alkenyl-2-acylglycerol + CDP-ethanolamine (R07384, EC 2.7.8.1). Catalysed by ethanolaminephosphotransferase: 127245506, 127260692.
* O-1-Alk-1-enyl-2-acyl-sn-glycero-3-phosphoethanolamine <=> 2-Acyl-1-(1-alkenyl)-sn-glycero-3-phosphate. O-1-Alk-1-enyl-2-acyl-sn-glycero-3-phosphoethanolamine + H2O <=> 2-Acyl-1-(1-alkenyl)-sn-glycero-3-phosphate + Ethanolamine (R07385, EC 3.1.4.4). Catalysed by phospholipase D3/4: 127255751.
* Phosphatidylinositol-3,4,5-trisphosphate <=> 1-Phosphatidyl-D-myo-inositol 4,5-bisphosphate. Phosphatidylinositol-3,4,5-trisphosphate + H2O <=> 1-Phosphatidyl-D-myo-inositol 4,5-bisphosphate + Orthophosphate (R04513, EC 3.1.3.67). Catalysed by phosphatidylinositol-3,4,5-trisphosphate 3-phosphatase and dual-specificity protein phosphatase PTEN: 127242246, 127253609, 127257899.
* D-Galactosyl-N-acetyl-D-galactosaminyl-(N-acetylneuraminyl)-D-galactosyl-D-glucosylceramide <=> N-Acetyl-D-galactosaminyl-(N-acetylneuraminyl)-D-galactosyl-D-glucosylceramide. D-Galactosyl-N-acetyl-D-galactosaminyl-(N-acetylneuraminyl)-D-galactosyl-D-glucosylceramide + H2O <=> N-Acetyl-D-galactosaminyl-(N-acetylneuraminyl)-D-galactosyl-D-glucosylceramide + D-Galactose (R04633, EC 3.2.1.23). Catalysed by beta-galactosidase: 127254560.
* N-Acetyl-D-galactosaminyl-(N-acetylneuraminyl)-D-galactosyl-D-glucosylceramide <=> GM3. N-Acetyl-D-galactosaminyl-(N-acetylneuraminyl)-D-galactosyl-D-glucosylceramide + H2O <=> GM3 + N-Acetyl-D-galactosamine (R04586, EC 3.2.1.52). Catalysed by hexosaminidase: 127257759, 127259949, 127260189.
* 5-Hydroxyindoleacetaldehyde <=> 5-Hydroxyindoleacetate. 5-Hydroxyindoleacetaldehyde + NAD+ + H2O <=> 5-Hydroxyindoleacetate + H+ + NADH (R04903, EC 1.2.1.3). Catalysed by aldehyde dehydrogenase (NAD+): 127242822, 127246638, 127248543, 127248550, 127249101, 127255186, 127257148, 127259134, 127261724; aldehyde dehydrogenase family 7 member A1: 127240224.
* 5-Hydroxykynurenamine <=> 5-Hydroxykynurenine. 5-Hydroxykynurenamine + CO2 <=> 5-Hydroxykynurenine (R04909, EC 4.1.1.28). Catalysed by aromatic-L-amino-acid/L-tryptophan decarboxylase: 127247165, 127249458, 127259200.
* L-Selenocystathionine <=> Selenohomocysteine. L-Selenocystathionine + H2O <=> Selenohomocysteine + Ammonia + Pyruvate (R04941, EC 4.4.1.13). Catalysed by cysteine-S-conjugate beta-lyase: 127258202.
* Selenohomocysteine <=> L-Selenomethionine. Selenohomocysteine + 5-Methyltetrahydropteroyltri-L-glutamate <=> L-Selenomethionine + Tetrahydropteroyltri-L-glutamate (R09365, EC 2.1.1.14). Catalysed by 5-methyltetrahydropteroyltriglutamate--homocysteine methyltransferase: 127239753, 127251462, 127253676, 127264761, 127266292.
* L-Selenomethionine <=> Methaneselenol. L-Selenomethionine + H2O <=> Methaneselenol + Ammonia + 2-Oxobutanoate (R04770, EC 4.4.1.11). Catalysed by methionine-gamma-lyase: 127240277, 127263846.
* L-Selenomethionine <=> Se-Methylselenomethionine. S-Adenosyl-L-methionine + L-Selenomethionine <=> S-Adenosyl-L-homocysteine + Se-Methylselenomethionine (R04772, EC 2.1.1.12). Catalysed by methionine S-methyltransferase: 127252443, 127261018.
* L-Selenomethionine <=> Selenomethionyl-tRNA(Met). ATP + L-Selenomethionine + tRNA(Met) <=> AMP + Diphosphate + Selenomethionyl-tRNA(Met) (R04773, EC 6.1.1.10). Catalysed by methionyl-tRNA synthetase: 127249209, 127252987, 127264895.
* GA1 <=> GA2. GA1 + H2O <=> GA2 + D-Galactose (R05112, EC 3.2.1.23). Catalysed by beta-galactosidase: 127254560.
* GA2 <=> Lactosylceramide. GA2 + H2O <=> Lactosylceramide + N-Acetyl-D-galactosamine (R03492, EC 3.2.1.52). Catalysed by hexosaminidase: 127257759, 127259949, 127260189.
* Guanosine 3'-phosphate <=> Guanosine. Guanosine 3'-phosphate + H2O <=> Guanosine + Orthophosphate (R02148, EC 3.1.3.6). Catalysed by 5'/3'-nucleotidase: 127250581, 127263206.
